One subsystem of filtered-Reactions.tbl (DriesClose/Validation-PaRMMoSaHN), a genome-scale metabolic model of an organism or community that the file does not name: 3 reactions and 10 genes.

1. O-acetyl-L-homoserine:methanethiol 3-amino-3-carboxypropyltransferase, EC 2.5.1.49
   MTTL + O-Acetyl-L-homoserine -> H+ + L-Methionine + Acetate  (cytosol)
   Genes: HFBJIN_01355 or HFBJIN_01360 or HFBJIN_03310 or HFBJIN_03375 or HFBJIN_03410 or HFBJIN_04290 or HFBJIN_18215

2. O-acetyl-L-homoserine:hydrogen sulfide S-(3-amino-3-carboxypropyl)transferase, EC 2.5.1.49
   O-Acetyl-L-homoserine + H2S -> Acetate + Homocysteine  (cytosol)
   Genes: HFBJIN_01355 or HFBJIN_01360 or HFBJIN_03310 or HFBJIN_03375 or HFBJIN_03410 or HFBJIN_04290 or HFBJIN_18215

3. O3-acetyl-L-serine:thiosulfate 2-amino-2-carboxyethyltransferase (reducing, L-cysteine-forming), EC 2.5.1.49
   O-Acetyl-L-serine + H2S2O3 + trdrd -> H+ + Acetate + L-Cysteine + Sulfite + trdox  (cytosol)
   Genes: HFBJIN_01355 or HFBJIN_01360 or HFBJIN_03150 or HFBJIN_03310 or HFBJIN_03375 or HFBJIN_03410 or HFBJIN_03415 or HFBJIN_04290 or HFBJIN_18215 or HFBJIN_22395

Subsystem: S-methyl-5-thio-alpha-D-ribose 1-phosphate degradation III